A KEGG organism pathway
Organism: Staphylococcus aureus subsp. aureus ST228/16035 (MRSA) (Prokaryotes > Bacteria > Bacilli > Staphylococcus)
Genes are placed on KEGG's reference pathway by orthology. The organism may not use every step.
Only part of this genome's gene assignments is listed here.

[Reaction sequence 1]
(1) 5-(2-Hydroxyethyl)-4-methylthiazole => 4-Methyl-5-(2-phosphooxyethyl)thiazole. ATP + 5-(2-Hydroxyethyl)-4-methylthiazole <=> ADP + 4-Methyl-5-(2-phosphooxyethyl)thiazole (R04448, EC 2.7.1.50). Catalysed by hydroxyethylthiazole kinase: thiM (SAI4T8_1015430).
(2) New starting compound: 4-Amino-5-hydroxymethyl-2-methylpyrimidine => 4-Amino-2-methyl-5-(phosphooxymethyl)pyrimidine. ATP + 4-Amino-5-hydroxymethyl-2-methylpyrimidine <=> ADP + 4-Amino-2-methyl-5-(phosphooxymethyl)pyrimidine (R03471, EC 2.7.1.49). Catalysed by hydroxymethylpyrimidine/phosphomethylpyrimidine kinase: thiD (SAI4T8_1015440).
(3) 4-Amino-2-methyl-5-(phosphooxymethyl)pyrimidine => 4-Amino-5-hydroxymethyl-2-methylpyrimidine diphosphate. ATP + 4-Amino-2-methyl-5-(phosphooxymethyl)pyrimidine <=> ADP + 4-Amino-5-hydroxymethyl-2-methylpyrimidine diphosphate (R04509, EC 2.7.4.7). Catalysed by hydroxymethylpyrimidine/phosphomethylpyrimidine kinase: thiD.
(4) 4-Amino-5-hydroxymethyl-2-methylpyrimidine diphosphate + 4-Methyl-5-(2-phosphooxyethyl)thiazole => Thiamin monophosphate. 4-Amino-5-hydroxymethyl-2-methylpyrimidine diphosphate + 4-Methyl-5-(2-phosphooxyethyl)thiazole <=> Diphosphate + Thiamin monophosphate (R03223, EC 2.5.1.3). Catalysed by thiamine-phosphate pyrophosphorylase: thiE (SAI4T8_1015420).

[Further reactions]
* Adenylyl-[sulfur-carrier protein] => Thiocarboxy-[sulfur-carrier protein]. [Enzyme]-S-sulfanylcysteine + Adenylyl-[sulfur-carrier protein] + Reduced acceptor <=> AMP + Thiocarboxy-[sulfur-carrier protein] + [Enzyme]-cysteine + Acceptor (R07461, EC 2.8.1.4). Catalysed by tRNA uracil 4-sulfurtransferase: thiI (SAI4T8_1012540).
* 4-Amino-5-hydroxymethyl-2-methylpyrimidine diphosphate + 2-(2-Carboxy-4-methylthiazol-5-yl)ethyl phosphate => Thiamin monophosphate. 4-Amino-5-hydroxymethyl-2-methylpyrimidine diphosphate + 2-(2-Carboxy-4-methylthiazol-5-yl)ethyl phosphate <=> Thiamin monophosphate + Diphosphate + CO2 (R10712, EC 2.5.1.3). Catalysed by thiamine-phosphate pyrophosphorylase: thiE.
* Thiamin monophosphate => Thiamine. Thiamin monophosphate + H2O <=> Thiamine + Orthophosphate (R02135, EC 3.1.3.1, 3.1.3.100). Catalysed by alkaline phosphatase: phoB (SAI4T8_1019650); ribosome biogenesis GTPase / thiamine phosphate phosphatase: SAI4T8_1008700.
* Thiamine => Thiamin diphosphate. ATP + Thiamine <=> AMP + Thiamin diphosphate (R00619, EC 2.7.6.2). Catalysed by thiamine pyrophosphokinase: SAI4T8_1008720.
* Thiamin diphosphate => Thiamin monophosphate. Thiamin diphosphate + H2O <=> Thiamin monophosphate + Orthophosphate (R00615, EC 3.6.1.-). Catalysed by ribosome biogenesis GTPase / thiamine phosphate phosphatase: SAI4T8_1008700.
* Thiamin diphosphate => Thiamin triphosphate. Thiamin diphosphate + ADP <=> Thiamin triphosphate + AMP (R11319, EC 2.7.4.3). Catalysed by adenylate kinase: adk (SAI4T8_1016550).
* Thiamine => 4-Amino-5-hydroxymethyl-2-methylpyrimidine + 5-(2-Hydroxyethyl)-4-methylthiazole. Thiamine + H2O <=> 4-Amino-5-hydroxymethyl-2-methylpyrimidine + 5-(2-Hydroxyethyl)-4-methylthiazole + H+ (R02133, EC 3.5.99.2). Catalysed by thiaminase (transcriptional activator TenA): tenA (SAI4T8_1015450).
* 4-Amino-5-aminomethyl-2-methylpyrimidine => 4-Amino-5-hydroxymethyl-2-methylpyrimidine. 4-Amino-5-aminomethyl-2-methylpyrimidine + H2O <=> 4-Amino-5-hydroxymethyl-2-methylpyrimidine + Ammonia (R09993, EC 3.5.99.2). Catalysed by thiaminase (transcriptional activator TenA): tenA.
* [Enzyme]-cysteine + L-Cysteine => [Enzyme]-S-sulfanylcysteine. [Enzyme]-cysteine + L-Cysteine <=> [Enzyme]-S-sulfanylcysteine + L-Alanine (R07460, EC 2.8.1.7). Catalysed by cysteine desulfurase: SAI4T8_1011800, SAI4T8_1012550.

The pathway described above: Thiamine metabolism - Staphylococcus aureus subsp. aureus ST228/16035 (MRSA)
KEGG pathway sauq00730
Class: Metabolism > Metabolism of cofactors and vitamins

[Modules complete in this genome]
* Thiamine salvage pathway, HMP/HET => TMP (M00899)
